Gut microbiome atlas model msp_1476: Valine, leucine and isoleucine biosynthesis
Organism: Haemophilus pittmaniae (metagenomic species pangenome msp_1476)
3 reactions.
The model file names no subsystems; reactions are grouped by the subsystem or pathway that their identifiers have in BiGG, VMH, KEGG or MetaCyc, so a group may be only a fragment of its pathway.

1. L-Valine:pyruvate aminotransferase, EC 2.6.1.66
   Pyruvate + L-Valine <=> L-Alanine + 3-Methyl-2-oxobutanoate  (cytosol)

2. (R)-2,3-Dihydroxy-3-methylpentanoate hydro-lyase, EC 4.2.1.9
   2,3-Dihydroxy-3-methylvalerate => H2O + 3MOP  (cytosol)

3. 2-aceto-2-hydroxybutanoate synthase, EC 4.1.3.18
   Pyruvate + H+ + 2-Oxobutyrate => CO2 + 2-Aceto-2-hydroxybutanoate  (cytosol)